Path2Models BMID000000140594: beta-Alanine metabolism
Organism: Mycobacterium sp. (strain JDM601)
7 reactions and 27 genes.
The model assigns no subsystems; reactions are grouped by the KEGG pathway of their KEGG reaction, so a group may be only a fragment of its pathway. Arrows are two-way because the pipeline did not curate directions.

reaction | equation | compartment | EC | gene rule | PMID
MNXR4458_i: 3-Hydroxypropionyl-CoA hydro-lyase | H2O + acryloyl-CoA(4-) <=> 3-hydroxypropanoyl-CoA(4-) | intracellular | 4.2.1.116, 4.2.1.17 | JDM601_0688 or JDM601_0690 or JDM601_0785 or JDM601_0828 or JDM601_0925 or JDM601_1016 or JDM601_1017 or JDM601_1121 or JDM601_1421 or JDM601_2243 or JDM601_2409 or JDM601_2559 or JDM601_2766 or JDM601_3394 or JDM601_3619 or JDM601_3649 or JDM601_3704 or JDM601_4056 | -
MNXR4088_i: (R)-Pantoate:beta-alanine ligase (AMP-forming) | H(+) + diphosphate(3-) + AMP + (R)-pantothenate <=> beta-alanine zwitterion + ATP + (R)-pantoate | intracellular | 6.3.2.1 | JDM601_3891 or MetaCyc_GHLX_3936_MONOMER | -
MNXR32735_i: beta-alanine:2-oxoglutarate aminotransferase | 3-oxopropanoate + L-glutamate <=> beta-alanine zwitterion + 2-oxoglutarate | intracellular | 2.6.1.19, 2.6.1.55 | JDM601_2377 or MetaCyc_GHLX_2413_MONOMER | -
MNXR855_i: L-aspartate 1-carboxy-lyase (beta-alanine-forming) | H(+) + L-aspartate(1-) <=> CO(2) + beta-alanine zwitterion | intracellular | 4.1.1.11, 4.1.1.15 | JDM601_3245 or JDM601_3890 or MetaCyc_GHLX_3935_MONOMER | -
MNXR738_i: L-Alanine:3-oxopropanoate aminotransferase | 3-oxopropanoate + L-alanine zwitterion <=> beta-alanine zwitterion + pyruvate | intracellular | 2.6.1.18 | JDM601_2377 | -
MNXR3607_i: 3-Oxopropanoate:NAD+ oxidoreductase (decarboxylating, CoA-acetylating) | CoA + 3-oxopropanoate + NAD(+) <=> NADH(2-) + CO(2) + acetyl-CoA(4-) | intracellular | 1.2.1.-, 1.2.1.18, 1.2.1.27 | JDM601_3291 or MetaCyc_GHLX_3335_MONOMER | -
MNXR5704_i: 3-Oxopropanoate:NADP+ oxidoreductase (decarboxylating, CoA-acetylating) | CO(2) + acetyl-CoA(4-) + NADPH <=> CoA + 3-oxopropanoate + NADP(+) | intracellular | 1.2.1.-, 1.2.1.18 | JDM601_3291 | -